Biotin metabolism in Shewanella baltica
Subsystem of Shewanella_baltica_A7_bc53__testmultiplegenomes_RAST_fbamodel_SEED_model (TheMEMOLab/SalmonMicrobialGenomeAtlas_SMGA), a genome-scale metabolic model of Shewanella baltica. It holds 6 reactions and 5 genes.
The model file names no subsystems; reactions are grouped by the subsystem or pathway that their identifiers have in BiGG, VMH, KEGG or MetaCyc, so a group may be only a fragment of its pathway.

reaction | equation | compartment | EC | gene rule | PMID
Biotin:CoA ligase (AMP-forming) | ATP + BIOT → PPi + Biotinyl-5-AMP | cytosol_0 | 6.2.1.11, 6.3.4.10, 6.3.4.11 | Shewanella_baltica_A7_bc53__testmultiplegenomes.RAST.CDS.206 | -
Biotinyl-5'-AMP:apo-[carboxylase] ligase (AMP-forming) | Biotinyl-5-AMP + Apo-[carboxylase] ⇌ AMP + H+ + Holo-[carboxylase] | cytosol_0 | 6.3.4.10, 6.3.4.11, 6.3.4.15 | Shewanella_baltica_A7_bc53__testmultiplegenomes.RAST.CDS.206 | -
6 Carboxyhexanoyl CoA L alanine C carboxyhexanoyltransferase decarboxylating | L-Alanine + H+ + Pimeloyl-CoA → CoA + CO2 + 8-Amino-7-oxononanoate | cytosol_0 | 2.3.1.47 | Shewanella_baltica_A7_bc53__testmultiplegenomes.RAST.CDS.2951 | -
S-Adenosyl-L-methionine:8-amino-7-oxononanoate aminotransferase | S-Adenosyl-L-methionine + 8-Amino-7-oxononanoate ⇌ 7-8-Diaminononanoate + S-Adenosyl-4-methylthio-2-oxobutanoate | cytosol_0 | 2.6.1.62 | Shewanella_baltica_A7_bc53__testmultiplegenomes.RAST.CDS.2953 | -
7,8-Diaminononanoate:carbon-dioxide cyclo-ligase | ATP + CO2 + 7-8-Diaminononanoate → ADP + Phosphate + 3 H+ + Dethiobiotin | cytosol_0 | 6.3.3.3 | Shewanella_baltica_A7_bc53__testmultiplegenomes.RAST.CDS.2949 | -
pimelyl acyl carrier protein methyl ester hydrolase | H2O + O-[S-(6-methoxycarbonylhexanoyl)pantetheine-4'-phosphoryl]-L-serine(1-) residue ⇌ Methanol + 7-Hydroxy-7-oxoheptanoyl-[acyl-carrier protein] | cytosol_0 | 3.1.1.85 | Shewanella_baltica_A7_bc53__testmultiplegenomes.RAST.CDS.4690 | -

Genes: Shewanella_baltica_A7_bc53__testmultiplegenomes.RAST.CDS.206, Shewanella_baltica_A7_bc53__testmultiplegenomes.RAST.CDS.2953, Shewanella_baltica_A7_bc53__testmultiplegenomes.RAST.CDS.2949, Shewanella_baltica_A7_bc53__testmultiplegenomes.RAST.CDS.2951, Shewanella_baltica_A7_bc53__testmultiplegenomes.RAST.CDS.4690